Phosphatidylcholine Biosynthesis PC(22:4(7Z,10Z,13Z,16Z)/18:1(9Z)) (SMP0150389, PW152058)

Organism: Bos taurus
Category: Metabolite Pathway / Metabolic
Propagated by homology from SMP0014889

Summary
Phosphatidylcholines (PC) are a class of phospholipids that incorporate a phosphocholine headgroup into a diacylglycerol backbone. They are the most abundant phospholipid in eukaryotic cell membranes and has both structural and signalling roles. In eukaryotes, there exist two phosphatidylcholine biosynthesis pathways: the Kennedy pathway and the methylation pathway. The Kennedy pathway begins with the direct phosphorylation of free choline into phosphocholine followed by conversion into CDP-choline and subsequently phosphatidylcholine. It is the major synthesis route in animals. The methylation pathway involves the 3 successive methylations of phosphatidylethanolamine to form phosphatidylcholine. The first reaction of the Kennedy pathway involves the cytosol-localized enzyme choline/ethanolamine kinase catalyzing the conversion of choline into phosphocholine. Second, choline-phosphate cytidylyltransferase, localized to the endoplasmic reticulum membrane, catalyzes the conversion of phosphocholine to CDP-choline. Last, choline/ethanolaminephosphotransferase catalyzes phosphatidylcholine biosynthesis from CDP-choline. It requires either magnesium or manganese ions as cofactors. A parallel Kennedy pathway forms phosphatidylethanolamine from ethanolamine - the only difference being a different enzyme, ethanolamine-phosphate cytidylyltransferase, catalyzing the second step. Phosphatidylethanolamine is also synthesized from phosphatidylserine in the mitochondrial membrane by phosphatidylserine decarboxylase. Phosphatidylethanolamine funnels into the methylation pathway in which phosphatidylethanolamine N-methyltransferase (PEMT) then catalyzes three sequential N-methylation steps to convert phosphatidylethanolamine to phosphatidylcholine. PEMT uses S-adenosyl-L-methionine as a methyl donor.

Proteins
Ethanolamine-phosphate cytidylyltransferase (PCYT2, Q5EA75); Phosphatidylethanolamine N-methyltransferase (PEMT, Q7YRH6); Choline-phosphate cytidylyltransferase; Choline/ethanolamine kinase; Choline/EthanolaminePhosphoTransferase

Genes in the diagram
CHKA, CHPT1

Metabolites
Adenosine diphosphate; Adenosine triphosphate; Carbon dioxide; CDP-Choline; CDP-ethanolamine; Choline; Cytidine monophosphate; Cytidine triphosphate; DG(22:4(7Z,10Z,13Z,16Z)/18:1(9Z)/0:0); Ethanolamine; Hydrogen Ion; O-Phosphoethanolamine; PC(22:4(7Z,10Z,13Z,16Z)/18:1(9Z)); PE(22:4(7Z,10Z,13Z,16Z)/18:1(9Z)); PE-NMe(22:4(7Z,10Z,13Z,16Z)/18:1(9Z)); PE-NMe2(22:4(7Z,10Z,13Z,16Z)/18:1(9Z)); Phosphorylcholine; PS(22:4(7Z,10Z,13Z,16Z)/18:1(9Z)); Pyrophosphate; S-Adenosylhomocysteine; S-Adenosylmethionine

Reactions among these elements
1. Ethanolamine + Adenosine triphosphate => O-Phosphoethanolamine + Adenosine diphosphate + Hydrogen Ion; catalyst: Choline/ethanolamine kinase
2. Cytidine triphosphate + O-Phosphoethanolamine => Pyrophosphate + CDP-ethanolamine; catalyst: Ethanolamine-phosphate cytidylyltransferase (PCYT2)
3. CDP-ethanolamine + DG(22:4(7Z,10Z,13Z,16Z)/18:1(9Z)/0:0) => Cytidine monophosphate + PE(22:4(7Z,10Z,13Z,16Z)/18:1(9Z)); catalyst: Choline/ethanolaminephosphotransferase
4. S-Adenosylmethionine + PE(22:4(7Z,10Z,13Z,16Z)/18:1(9Z)) => S-Adenosylhomocysteine + PE-NMe(22:4(7Z,10Z,13Z,16Z)/18:1(9Z)); catalyst: Phosphatidylethanolamine N-methyltransferase
5. PE-NMe(22:4(7Z,10Z,13Z,16Z)/18:1(9Z)) + S-Adenosylmethionine => PE-NMe2(22:4(7Z,10Z,13Z,16Z)/18:1(9Z)) + S-Adenosylhomocysteine; catalyst: Phosphatidylethanolamine N-methyltransferase
6. S-Adenosylmethionine + PE-NMe2(22:4(7Z,10Z,13Z,16Z)/18:1(9Z)) => S-Adenosylhomocysteine + PC(22:4(7Z,10Z,13Z,16Z)/18:1(9Z)); catalyst: Phosphatidylethanolamine N-methyltransferase
7. Choline + Adenosine triphosphate => Phosphorylcholine + Adenosine diphosphate; catalyst: Choline/ethanolamine kinase
8. Phosphorylcholine + Cytidine triphosphate + Hydrogen Ion => CDP-Choline + Pyrophosphate; catalyst: Choline-phosphate cytidylyltransferase (PCYT2)
9. CDP-Choline + DG(22:4(7Z,10Z,13Z,16Z)/18:1(9Z)/0:0) => Cytidine monophosphate + Hydrogen Ion + PC(22:4(7Z,10Z,13Z,16Z)/18:1(9Z)); catalyst: Choline/ethanolaminephosphotransferase
10. Phosphorylcholine => CDP-Choline; catalyst: Choline-phosphate cytidylyltransferase A (PCYT2)
11. PS(22:4(7Z,10Z,13Z,16Z)/18:1(9Z)) => PE(22:4(7Z,10Z,13Z,16Z)/18:1(9Z)) + Carbon dioxide; catalyst: Phosphatidylserine decarboxylase

References
PMID 16305752, PMID 19393038, PMID 6859873